Aflatoxin biosynthesis in Legionella pneumophila serogroup 1 (strain 2300/99 Alcoy)
Subsystem of Path2Models BMID000000141414, a genome-scale metabolic model of Legionella pneumophila serogroup 1 (strain 2300/99 Alcoy). It holds 1 reaction and 4 genes.
The model assigns no subsystems; reactions are grouped by the KEGG pathway of their KEGG reaction, so a group may be only a fragment of its pathway. Arrows are two-way because the pipeline did not curate directions.

1. Acetyl-CoA:carbon-dioxide ligase (ADP-forming) (MNXR358_i), EC 6.4.1.2
   H(+) + malonyl-CoA(5-) + ADP + phosphate <=> acetyl-CoA(4-) + ATP + bicarbonate  (intracellular)
   Genes: lpa_00709 or lpa_00710 or lpa_01199 or lpa_01982
   KEGG R00742